Cardiolipin Biosynthesis CL(i-13:0/a-15:0/i-16:0/i-22:0)[rac] (SMP0417727)

Organism: Mus musculus
Category: Metabolite Pathway / Metabolic

Description
Cardiolipin (CL) is an important component of the inner mitochondrial membrane where it constitutes about 20% of the total lipid composition. It is essential for the optimal function of numerous enzymes that are involved in mitochondrial energy metabolism (Wikipedia). Cardiolipin biosynthesis occurs mainly in the mitochondria, but there also exists an alternative synthesis route for CDP-diacylglycerol that takes place in the endoplasmic reticulum. This second route may supplement this pathway. All membrane-localized enzymes are coloured dark green in the image. First, dihydroxyacetone phosphate (or glycerone phosphate) from glycolysis is used by the cytosolic enzyme glycerol-3-phosphate dehydrogenase [NAD(+)] to synthesize sn-glycerol 3-phosphate. Second, the mitochondrial outer membrane enzyme glycerol-3-phosphate acyltransferase esterifies an acyl-group to the sn-1 position of sn-glycerol 3-phosphate to form 1-acyl-sn-glycerol 3-phosphate (lysophosphatidic acid or LPA). Third, the enzyme 1-acyl-sn-glycerol-3-phosphate acyltransferase converts LPA into phosphatidic acid (PA or 1,2-diacyl-sn-glycerol 3-phosphate) by esterifying an acyl-group to the sn-2 position of the glycerol backbone. PA is then transferred to the inner mitochondrial membrane to continue cardiolipin synthesis. Fourth, magnesium-dependent phosphatidate cytidylyltransferase catalyzes the conversion of PA into CDP-diacylglycerol. Fifth, CDP-diacylglycerol--glycerol-3-phosphate 3-phosphatidyltransferase synthesizes phosphatidylglycerophosphate (PGP). Sixth, phosphatidylglycerophosphatase and protein-tyrosine phosphatase dephosphorylates PGP to form phosphatidylglycerol (PG). Last, cardiolipin synthase catalyzes the synthesis of cardiolipin by transferring a phosphatidyl group from a second CDP-diacylglycerol to PG. It requires a divalent metal cation cofactor.

Reactions among these elements
1. Dihydroxyacetone phosphate + NADH => Glycerol 3-phosphate + NAD; enzyme: Glycerol-3-phosphate dehydrogenase [NAD(+)], cytoplasmic (Gpd1)
2. Isotridecanoyl-CoA + Glycerol 3-phosphate => Coenzyme A + LysoPA(i-13:0/0:0); enzyme: Glycerol-3-phosphate acyltransferase
3. LysoPA(i-13:0/0:0) + Anteisopentadecanoyl-CoA => PA(i-13:0/a-15:0) + Coenzyme A; enzyme: 1-Acyl-sn-glycerol-3-phosphate acyltransferase epsilon
4. Cytidine triphosphate + PA(i-13:0/a-15:0) => Pyrophosphate + CDP-DG(i-13:0/a-15:0); enzyme: Phosphatidate cytidylyltransferase 2
5. CDP-DG(i-13:0/a-15:0) + Glycerol 3-phosphate => PGP(i-13:0/a-15:0) + Cytidine monophosphate; enzyme: CDP-diacylglycerol--glycerol-3-phosphate 3-phosphatidyltransferase, mitochondrial

Proteins
Glycerol-3-phosphate dehydrogenase [NAD(+)], cytoplasmic (Gpd1, P13707); Glycerol-3-phosphate dehydrogenase [NAD(+)], cytoplasmic (Gpd1, Q5DTS5); 1-Acyl-sn-glycerol-3-phosphate acyltransferase epsilon (Agpat5, Q9D1E8); 1-acyl-sn-glycerol-3-phosphate acyltransferase epsilon (Agpat5, Q8CGN6); Phosphatidate cytidylyltransferase 2 (Cds2, Q99L43); Phosphatidate cytidylyltransferase 2 (Cds2, Q6NSU1); CDP-diacylglycerol--glycerol-3-phosphate 3-phosphatidyltransferase, mitochondrial (Pgs1, Q8BHF7); CDP-diacylglycerol--glycerol-3-phosphate 3-phosphatidyltransferase, mitochondrial (Pgs1, Q8R4R7); Phosphatidylglycerophosphatase and protein-tyrosine phosphatase 1 (Ptpmt1, Q66GT5); Phosphatidylglycerophosphatase and protein-tyrosine phosphatase 1 (Ptpmt1, Q9D622); Glycerol-3-phosphate acyltransferase; Cardiolipin synthase

Genes in the diagram
Gpam, Crls1

Metabolites
Anteisopentadecanoyl-CoA; CDP-DG(i-13:0/a-15:0); CDP-DG(i-16:0/i-22:0); Coenzyme A; Cytidine monophosphate; Cytidine triphosphate; Dihydroxyacetone phosphate; Glycerol 3-phosphate; Hydrogen Ion; Isotridecanoyl-CoA; LysoPA(i-13:0/0:0); NAD; NADH; PA(i-13:0/a-15:0); PG(16:0/16:0); PGP(i-13:0/a-15:0); Phosphate; Pyrophosphate; Water

References
PMID 3027100, PMID 3755721, PMID 3015943, PMID 1721057, PMID 16682971, PMID 16141072